Cell wall biosynthesis in Lactobacillus coryniformis subsp. coryniformis CECT 5711
Subsystem of AGORA 1.03 Lactobacillus coryniformis subsp. coryniformis CECT 5711, a genome-scale metabolic model of Lactobacillus coryniformis subsp. coryniformis CECT 5711. It holds 67 reactions and 37 genes.

reaction | equation | compartment | EC | gene rule | PMID
R07384 | CMP + 2 proton + Plasmenylethanolamine <=> 1-Alkenyl-2-acylglycerol + CDP-ethanolamine(1-) | cytosol | - | g.25201.CDS.106 | -
CDP-glycerol polyglycerophosphate glycerophosphotransferase | N-Acetyl-beta-D-mannosaminyl-1,4-N-acetyl-D- glucosaminyldiphosphoundecaprenol + 45 CDPglycerol <=> 45 CMP + 45 proton + Prenol-45n teichoic acid | cytosol | - | unknown gene | -
D-alanine-polyphosphoribitol ligase | 45 D-alanine + 45 ATP + Prenol-45n teichoic acid => 45 AMP + 45 Water + 45 Diphosphate + Prenol-45n teichoic acid-alanine substituted | cytosol | - | (g.25201.CDS.1238 or g.25201.CDS.454) and (g.25201.CDS.1904 or g.25201.CDS.976) and (g.25201.CDS.78 or g.25201.CDS.1763) and (g.25201.CDS.1200 or g.25201.CDS.321) | -
Teichoic acid D-alanine substituted export | Peptidoglycan polymer (n-1 subunits) + Prenol-45n teichoic acid-alanine substituted <=> glycerol teichoic acid (n=45), linked, D-ala substituted + Undecaprenyl phosphate | cytosol | - | unknown gene | -
UDP-N-acetylglucosamine:undecaprenylphosphate N-acetylglucosamine -1-phosphate transferase | UDP-N-acetyl-alpha-D-glucosamine(2-) + Undecaprenyl phosphate => UMP + Undecaprenyl diphospho N-acetyl-glucosamine | cytosol | - | g.25201.CDS.1066 | -
Minor teichoic acid synthesis (n=30) | Water + 30 UDP-N-acetyl-D-galactosamine(2-) + 30 UDPglucose <=> minor teichoic acid (acetylgalactosamine glucose phosphate, n=30) + 30 UDP + 30 UMP | cytosol | - | unknown gene | -
teichuronic acid n=45 unlinked GalNAc-GlcA repeated | 45 UDP-N-acetyl-D-galactosamine(2-) + 45 UDP-D-glucuronate <=> 45 proton + teichuronic acid (GlcA + GalNac, 45 repeating unit) + 45 UDP + 45 UMP | cytosol | - | g.25201.CDS.2217 and unknown genes | -
phospho-N-acetylmuramoyl-pentapeptide-transferase (gamma-glutamate) | UDP-N-acetylmuramoyl-L-alanyl-gamma-D-glutamyl-L-lysyl-D-alanyl-D-alanine + Undecaprenyl phosphate => Undecaprenyl-diphospho-N-acetylmuramoyl-L-alanyl-gamma-D-glutamyl-L-lysyl-D-alanyl-D-alanine + UMP | cytosol | 2.7.8.13 | g.25201.CDS.106 | -
UDP-N-acetylglucosamine-N-acetylmuramyl-(pentapeptide)pyrophosphoryl-undecaprenol N-acetylglucosamine transferase | Undecaprenyl-diphospho-N-acetylmuramoyl-L-alanyl-gamma-D-glutamyl-L-lysyl-D-alanyl-D-alanine + UDP-N-acetyl-alpha-D-glucosamine(2-) => proton + Undecaprenyl-diphospho-N-acetylmuramoyl-(N-acetylglucosamine)-L-alanyl-gamma-D-glutamyl-L-lysyl-D-alanyl-D-alanine + UDP | cytosol | 2.4.1.227 | g.25201.CDS.456 | -
glutamine synthetase (uaaGgla) | ATP + Ammonium + Undecaprenyl-diphospho-N-acetylmuramoyl-(N-acetylglucosamine)-L-alanyl-gamma-D-glutamyl-L-lysyl-D-alanyl-D-alanine => ADP + proton + hydrogenphosphate + Undecaprenyl-diphospho-N-acetylmuramoyl-(N-acetylglucosamine)-L-alanyl-D-isoglutaminyl-L-lysyl-D-alanyl-D-alanine | cytosol | 6.3.1.2, 6.3.5.- | g.25201.CDS.21 | -
phospho-N-acetylmuramoyl-pentapeptide-transferase (meso-2,6-diaminopimelate) | Undecaprenyl phosphate + UDP-N-acetylmuramoyl-L-alanyl-D-glutamyl-meso-2,6-diaminopimeloyl-D-alanyl-D-alanine => Undecaprenyl-diphospho-N-acetylmuramoyl-L-alanyl-D-glutamyl-meso-2,6-diaminopimeloyl-D-alanyl-D-alanine + UMP | cytosol | 2.7.8.13 | g.25201.CDS.106 | -
UDP-N-acetylglucosamine-N-acetylmuramyl-(pentapeptide)pyrophosphoryl-undecaprenol N-acetylglucosamine transferase | UDP-N-acetyl-alpha-D-glucosamine(2-) + Undecaprenyl-diphospho-N-acetylmuramoyl-L-alanyl-D-glutamyl-meso-2,6-diaminopimeloyl-D-alanyl-D-alanine => proton + Undecaprenyl-diphospho-N-acetylmuramoyl-(N-acetylglucosamine)-L-ala-D-glu-meso-2,6-diaminopimeloyl-D-ala-D-ala + UDP | cytosol | 2.4.1.227 | g.25201.CDS.456 | -
glutamine synthetase (uaagmda) | ATP + Ammonium + Undecaprenyl-diphospho-N-acetylmuramoyl-(N-acetylglucosamine)-L-ala-D-glu-meso-2,6-diaminopimeloyl-D-ala-D-ala => ADP + proton + hydrogenphosphate + Undecaprenyl-diphospho-N-acetylmuramoyl-(N-acetylglucosamine)-L-alanyl-D-glutaminyl-meso-2,6-diaminopimeloyl-D-alanyl-D-alanine | cytosol | 6.3.1.2 | g.25201.CDS.21 | -
Peptidoglycan subunit synthesis | Peptidoglycan polymer (n-1 subunits) + proton + Undecaprenyl-diphospho-N-acetylmuramoyl-(N-acetylglucosamine)-L-ala-D-glu-meso-2,6-diaminopimeloyl-D-ala-D-ala => Peptidoglycan polymer (n subunits) + carbon dioxide + Undecaprenyl diphosphate | cytosol | - | g.25201.CDS.1618 or g.25201.CDS.917 | -
undecaprenyl-diphosphatase | Water + Undecaprenyl diphosphate => proton + hydrogenphosphate + Undecaprenyl phosphate | cytosol | - | g.25201.CDS.477 | -
Teichoic acid glucose substituted export | Peptidoglycan polymer (n-1 subunits) + Prenol-45n teichoic acid-glucose substituted <=> glycerol teichoic acid (n=45), linked, glucose substituted + Undecaprenyl phosphate | cytosol | - | unknown gene | -
Teichoic acid unsubstituted export | Peptidoglycan polymer (n-1 subunits) + Prenol-45n teichoic acid <=> glycerol teichoic acid (n=45), linked, unsubstituted + Undecaprenyl phosphate | cytosol | - | unknown gene | -
Polyglycerol-phosphate alpha-glucosyltransferase | Prenol-45n teichoic acid + 45 UDPglucose <=> 45 proton + Prenol-45n teichoic acid-glucose substituted + 45 UDP | cytosol | - | g.25201.CDS.1635 or g.25201.CDS.1435 or g.25201.CDS.1971 or g.25201.CDS.1779 | -
Ethanolamine ammonia-lyase | Ethanolamine => acetaldehyde + Ammonium | cytosol | 4.3.1.7 | (g.25201.CDS.2562 or g.25201.CDS.1320) or (g.25201.CDS.1030 or g.25201.CDS.2091) or g.25201.CDS.1653 | -
Ethanolamine phosphorylase | Ethanolamine + hydrogenphosphate => (2-Aminoethyl)phosphonate + Hydrogen peroxide | cytosol | - | g.25201.CDS.174 | -
glucosamine-1-phosphate N-acetyltransferase | Acetyl-CoA + D-Glucosamine 1-phosphate => N-Acetyl-D-glucosamine 1-phosphate + Coenzyme A + proton | cytosol | 2.3.1.157, 2.3.1.4 | g.25201.CDS.414 and g.25201.CDS.414 | -
glutamine synthetase (uaaAgld) | ATP + Ammonium + Undecaprenyl-diphospho-N-acetylmuramoyl-(N-acetylglucosamine)-L-alanyl-D-glutamyl-L-lysyl-D-alanyl-D-alanine => ADP + proton + hydrogenphosphate + Undecaprenyl-diphospho-N-acetylmuramoyl-(N-acetylglucosamine)-L-alanyl-D-glutaminyl-L-lysyl-D-alanyl-D-alanine | cytosol | 6.3.1.2 | g.25201.CDS.21 | -
Hexadecanoyl(palmitoyl)-glycerol-3-phosphate O-acyltransferase | Glycerol 3-phosphate + fa6coa,Iso-C16:0 CoA Isohexadecanoyl-CoA <=> 1-hexadecanoyl-sn-glycerol 3-phosphate + Coenzyme A | cytosol | - | g.25201.CDS.1922 and g.25201.CDS.359 | -
isoheptadecanoyl-UDP-glucosyltransferase (monoglucosyl) | 1,2-Diisoheptadecanoyl-sn-glycerol + UDPglucose <=> proton + Monoglucosyl-1,2 diisoheptadecanoylglycerol + UDP | cytosol | - | unknown gene | -
isoheptadecanoyl-UDP-glucosyltransferase (diglucosyl) | Monoglucosyl-1,2 diisoheptadecanoylglycerol + UDPglucose <=> Diglucosyl-1,2 diisoheptadecanoylglycerol + proton + UDP | cytosol | - | unknown gene | -
isoheptadecanoyl-lipoteichoic acid synthesis (n=24), linked, unsubstituted | 24 CDPglycerol + Diglucosyl-1,2 diisoheptadecanoylglycerol <=> 24 CMP + 24 proton + Isoheptadecanoyllipoteichoic acid (n=24), linked, unsubstituted | cytosol | - | unknown gene | -
Isoheptadecanoyl-lipoteichoic acid synthesis n=24 linked glucose substituted | Isoheptadecanoyllipoteichoic acid (n=24), linked, unsubstituted + 24 UDPglucose <=> 24 proton + Isoheptadecanoyllipoteichoic acid (n=24), linked, glucose substituted + 24 UDP | cytosol | - | g.25201.CDS.1971 or g.25201.CDS.1779 or g.25201.CDS.1635 or g.25201.CDS.1435 | -
Isoheptadecanoyl-lipoteichoic acid synthesis n=24 unlinked D-alanine substituted | 24 D-alanine + 24 ATP + Isoheptadecanoyllipoteichoic acid (n=24), linked, unsubstituted => 24 AMP + 24 Water + Isoheptadecanoyllipoteichoic acid (n=24), linked, D-alanine substituted + 24 Diphosphate | cytosol | - | g.25201.CDS.1904 or g.25201.CDS.976 | -
isoheptadecanoyl-lipoteichoic acid synthesis (n=24), linked, N-acetylglucosamine substituted | Isoheptadecanoyllipoteichoic acid (n=24), linked, unsubstituted + 24 UDP-N-acetyl-alpha-D-glucosamine(2-) <=> 24 proton + Isoheptadecanoyllipoteichoic acid (n=24), linked, N-acetyl-D-glucosamine + 24 UDP | cytosol | - | g.25201.CDS.1066 | -
phosphoglucosamine mutase | D-Glucosamine 1-phosphate <=> D-Glucosamine 6-phosphate | cytosol | 5.4.2.10 | g.25201.CDS.846 or g.25201.CDS.1630 | -
Stearoyl-glycerol-3-phosphate O-acyltransferase | Glycerol 3-phosphate + Stearoyl-CoA (n-C18:0CoA) => 1-octadecanoyl-sn-glycerol 3-phosphate + Coenzyme A | cytosol | - | g.25201.CDS.1922 and g.25201.CDS.359 | -
Stearoyl-UDP-glucosyltransferase monoglucosyl | 1,2-Diacyl-sn-glycerol (dioctadecanoyl, n-C18:0) + UDPglucose => proton + Monoglucosyl-1,2 distearoylglycerol + UDP | cytosol | - | unknown gene | -
Stearoyl-UDP-glucosyltransferase diglucosyl | Monoglucosyl-1,2 distearoylglycerol + UDPglucose => Diglucosyl-1,2 distearoylglycerol + proton + UDP | cytosol | - | unknown gene | -
stearoyl-lipoteichoic acid synthesis (n=24), linked, unsubstituted | 24 CDPglycerol + Diglucosyl-1,2 distearoylglycerol <=> 24 CMP + 24 proton + Stearoyllipoteichoic acid (n=24), linked, unsubstituted | cytosol | - | unknown gene | -
Stearoyl-lipoteichoic acsd synthesis n=24 linked glucose substituted | Stearoyllipoteichoic acid (n=24), linked, unsubstituted + 24 UDPglucose <=> 24 proton + Stearoyllipoteichoic acid (n=24), linked, glucose substituted + 24 UDP | cytosol | - | g.25201.CDS.1971 or g.25201.CDS.1779 or g.25201.CDS.1435 or g.25201.CDS.1635 | -
Stearoyl-lipoteichoic acid synthesis n=24 unlinked D-alanine substituted | 24 D-alanine + 24 ATP + Stearoyllipoteichoic acid (n=24), linked, unsubstituted => 24 AMP + 24 Water + 24 Diphosphate + Stearoyllipoteichoic acid (n=24), linked, D-alanine substituted | cytosol | - | g.25201.CDS.1904 or g.25201.CDS.976 | -
stearoyl-lipoteichoic acid synthesis (n=24), linked, N-acetylglucosamine substituted | Stearoyllipoteichoic acid (n=24), linked, unsubstituted + 24 UDP-N-acetyl-alpha-D-glucosamine(2-) <=> 24 proton + Stearoyllipoteichoic acid (n=24), linked, N-acetyl-D-glucosamine + 24 UDP | cytosol | - | g.25201.CDS.1066 | -
Tetradecanoyl-CoA(myristoyl)-glycerol-3-phosphate O-acyltransferase | Glycerol 3-phosphate + Tetradecanoyl-CoA (n-C14:0CoA) <=> 1-tetradecanoyl-sn-glycerol 3-phosphate + Coenzyme A | cytosol | - | g.25201.CDS.1922 and g.25201.CDS.359 | -
DTDP-4-Dehydrorhamnose 3, 5-Epimerase | dTDP-4-dehydro-6-deoxy-alpha-D-glucose(2-) => dTDP-4-dehydro-6-deoxy-L-mannose(2-) | cytosol | 5.1.3.13 | g.25201.CDS.2229 | -
anteisoheptadecanoyl-lipoteichoic acid synthesis (n=24), linked, unsubstituted | 24 CDPglycerol + Diglucosyl-1,2 dianteisoheptadecanoylglycerol <=> Anteisoheptadecanoyllipoteichoic acid (n=24), linked, unsubstituted + 24 CMP + 24 proton | cytosol | - | unknown gene | -
Anteisoheptadecanoyl-lipoteichoic acid synthesis n=24 linked glucose substituted | Anteisoheptadecanoyllipoteichoic acid (n=24), linked, unsubstituted + 24 UDPglucose <=> Anteisoheptadecanoyllipoteichoic acid (n=24), linked, glucose substituted + 24 proton + 24 UDP | cytosol | - | g.25201.CDS.1779 or g.25201.CDS.1971 or g.25201.CDS.1635 or g.25201.CDS.1435 | -
Anteisoheptadecanoyl-lipoteichoic acid synthesis n=24 unlinked D-alanine substituted | Anteisoheptadecanoyllipoteichoic acid (n=24), linked, unsubstituted + 24 D-alanine + 24 ATP => Anteisoheptadecanoyllipoteichoic acid (n=24), linked, D-alanine substituted + 24 AMP + 24 Water + 24 Diphosphate | cytosol | - | g.25201.CDS.1904 or g.25201.CDS.976 | -
anteisoheptadecanoyl-lipoteichoic acid synthesis (n=24), linked, N-acetylglucosamine substituted | Anteisoheptadecanoyllipoteichoic acid (n=24), linked, unsubstituted + 24 UDP-N-acetyl-alpha-D-glucosamine(2-) <=> Anteisoheptadecanoyllipoteichoic acid (n=24), linked, N-acetyl-D-glucosamine + 24 proton + 24 UDP | cytosol | - | g.25201.CDS.1066 | -
Myristoyl-lipoteichoic acid synthesis n=24 linked glucose substituted | Myristoyllipoteichoic acid (n=24), linked, unsubstituted + 24 UDPglucose <=> 24 proton + Myristoyllipoteichoic acid (n=24), linked, glucose substituted + 24 UDP | cytosol | - | g.25201.CDS.1435 or g.25201.CDS.1635 or g.25201.CDS.1971 or g.25201.CDS.1779 | -
Palmitoyl-lipoteichoic acid synthesis n=24 linked glucose substituted | Palmitoyllipoteichoic acid (n=24), linked, unsubstituted + 24 UDPglucose <=> 24 proton + Palmitoyllipoteichoic acid (n=24), linked, glucose substituted + 24 UDP | cytosol | - | g.25201.CDS.1435 or g.25201.CDS.1635 or g.25201.CDS.1971 or g.25201.CDS.1779 | -
Anteisopentadecanoyl-lipoteichoic acid synthesis n=24 linked glucose substituted | Anteisopentadecanoyllipoteichoic acid (n=24), linked, unsubstituted + 24 UDPglucose <=> Anteisopentadecanoyllipoteichoic acid (n=24), linked, glucose substituted + 24 proton + 24 UDP | cytosol | - | g.25201.CDS.1435 or g.25201.CDS.1635 or g.25201.CDS.1971 or g.25201.CDS.1779 | -
Isotetradecanoyl-lipoteichoic acid synthesis n=24 linked glucose substituted | Isotetradecanoyllipoteichoic acid (n=24), linked, unsubstituted + 24 UDPglucose <=> 24 proton + Isotetradecanoyllipoteichoic acid (n=24), linked, glucose substituted + 24 UDP | cytosol | - | g.25201.CDS.1779 or g.25201.CDS.1971 or g.25201.CDS.1435 or g.25201.CDS.1635 | -
Isopentadecanoyl-lipoteichoic acid synthesis n=24 linked glucose substituted | Isopentadecanoyllipoteichoic acid (n=24), linked, unsubstituted + 24 UDPglucose <=> 24 proton + Isopentadecanoyllipoteichoic acid (n=24), linked, glucose substituted + 24 UDP | cytosol | - | g.25201.CDS.1635 or g.25201.CDS.1435 or g.25201.CDS.1971 or g.25201.CDS.1779 | -
Isohexadecanoyl-lipoteichoic acid synthesis n=24 linked glucose substituted | Isohexadecanoyllipoteichoic acid (n=24), linked, unsubstituted + 24 UDPglucose <=> 24 proton + Isohexadecanoyllipoteichoic acid (n=24), linked, glucose substituted + 24 UDP | cytosol | - | g.25201.CDS.1435 or g.25201.CDS.1635 or g.25201.CDS.1971 or g.25201.CDS.1779 | -
Myristoyl-lipoteichoic acid synthesis n=24 unlinked D-alanine substituted | 24 D-alanine + 24 ATP + Myristoyllipoteichoic acid (n=24), linked, unsubstituted => 24 AMP + 24 Water + Myristoyllipoteichoic acid (n=24), linked, D-alanine substituted + 24 Diphosphate | cytosol | - | g.25201.CDS.1904 or g.25201.CDS.976 | -
Palmitoyl-lipoteichoic acid synthesis n=24 unlinked D-alanine substituted | 24 D-alanine + 24 ATP + Palmitoyllipoteichoic acid (n=24), linked, unsubstituted => 24 AMP + 24 Water + Palmitoyllipoteichoic acid (n=24), linked, D-alanine substituted + 24 Diphosphate | cytosol | - | g.25201.CDS.1904 or g.25201.CDS.976 | -
Anteisopentadecanoyl-lipoteichoic acid synthesis n=24 unlinked D-alanine substituted | Anteisopentadecanoyllipoteichoic acid (n=24), linked, unsubstituted + 24 D-alanine + 24 ATP => Anteisopentadecanoyllipoteichoic acid (n=24), linked, D-alanine substituted + 24 AMP + 24 Water + 24 Diphosphate | cytosol | - | g.25201.CDS.976 or g.25201.CDS.1904 | -
Isotetradecanoyl-lipoteichoic acid synthesis n=24 unlinked D-alanine substituted | 24 D-alanine + 24 ATP + Isotetradecanoyllipoteichoic acid (n=24), linked, unsubstituted => 24 AMP + 24 Water + Isotetradecanoyllipoteichoic acid (n=24), linked, D-alanine substituted + 24 Diphosphate | cytosol | - | g.25201.CDS.1904 or g.25201.CDS.976 | -
Isopentadecanoyl-lipoteichoic acid synthesis n=24 unlinked D-alanine substituted | 24 D-alanine + 24 ATP + Isopentadecanoyllipoteichoic acid (n=24), linked, unsubstituted => 24 AMP + 24 Water + Isopentadecanoyllipoteichoic acid (n=24), linked, D-alanine substituted + 24 Diphosphate | cytosol | - | g.25201.CDS.1904 or g.25201.CDS.976 | -
Isohexadecanoyl-lipoteichoic acid synthesis n=24 unlinked D-alanine substituted | 24 D-alanine + 24 ATP + Isohexadecanoyllipoteichoic acid (n=24), linked, unsubstituted => 24 AMP + 24 Water + Isohexadecanoyllipoteichoic acid (n=24), linked, D-alanine substituted + 24 Diphosphate | cytosol | - | g.25201.CDS.1904 or g.25201.CDS.976 | -
myristoyl-lipoteichoic acid synthesis (n=24), linked, N-acetylglucosamine substituted | Myristoyllipoteichoic acid (n=24), linked, unsubstituted + 24 UDP-N-acetyl-alpha-D-glucosamine(2-) <=> 24 proton + Myristoyllipoteichoic acid (n=24), linked, N-acetyl-D-glucosamine + 24 UDP | cytosol | - | g.25201.CDS.1066 | -
palmitoyl-lipoteichoic acid synthesis (n=24), linked, N-acetylglucosamine substituted | Palmitoyllipoteichoic acid (n=24), linked, unsubstituted + 24 UDP-N-acetyl-alpha-D-glucosamine(2-) <=> 24 proton + Palmitoyllipoteichoic acid (n=24), linked, N-acetyl-D-glucosamine + 24 UDP | cytosol | - | g.25201.CDS.1066 | -
anteisopentadecanoyl-lipoteichoic acid synthesis (n=24), linked, N-acetylglucosamine substituted | Anteisopentadecanoyllipoteichoic acid (n=24), linked, unsubstituted + 24 UDP-N-acetyl-alpha-D-glucosamine(2-) <=> Anteisopentadecanoyllipoteichoic acid (n=24), linked, N-acetyl-D-glucosamine + 24 proton + 24 UDP | cytosol | - | g.25201.CDS.1066 | -
isotetradecanoyl-lipoteichoic acid synthesis (n=24), linked, N-acetylglucosamine substituted | Isotetradecanoyllipoteichoic acid (n=24), linked, unsubstituted + 24 UDP-N-acetyl-alpha-D-glucosamine(2-) <=> 24 proton + Isotetradecanoyllipoteichoic acid (n=24), linked, N-acetyl-D-glucosamine + 24 UDP | cytosol | - | g.25201.CDS.1066 | -
isopentadecanoyl-lipoteichoic acid synthesis (n=24), linked, N-acetylglucosamine substituted | Isopentadecanoyllipoteichoic acid (n=24), linked, unsubstituted + 24 UDP-N-acetyl-alpha-D-glucosamine(2-) <=> 24 proton + Isopentadecanoyllipoteichoic acid (n=24), linked, N-acetyl-D-glucosamine + 24 UDP | cytosol | - | g.25201.CDS.1066 | -
isohexadecanoyl-lipoteichoic acid synthesis (n=24), linked, N-acetylglucosamine substituted | Isohexadecanoyllipoteichoic acid (n=24), linked, unsubstituted + 24 UDP-N-acetyl-alpha-D-glucosamine(2-) <=> 24 proton + Isohexadecanoyllipoteichoic acid (n=24), linked, N-acetyl-D-glucosamine + 24 UDP | cytosol | - | g.25201.CDS.1066 | -
UDP-N-acetylenolpyruvoylglucosamine reductase | proton + Nicotinamide adenine dinucleotide phosphate - reduced + UDP-N-acetyl-3-O-(1-carboxyvinyl)-D-glucosamine => Nicotinamide adenine dinucleotide phosphate + UDP-N-acetylmuramate | cytosol | 1.3.1.98 | g.25201.CDS.371 | -
UDP-N-acetylmuramoyl-L-alanine synthetase | L-alanine + ATP + UDP-N-acetylmuramate => ADP + proton + hydrogenphosphate + UDP-N-acetylmuramoyl-L-alanine | cytosol | 6.3.2.8 | g.25201.CDS.1224 | -
UDP-N-acetylmuramoyl-L-alanyl-D-glutamate synthetase | ATP + D-Glutamate + UDP-N-acetylmuramoyl-L-alanine => ADP + proton + hydrogenphosphate + UDP-N-acetylmuramoyl-L-alanyl-D-glutamate | cytosol | 6.3.2.9 | g.25201.CDS.345 | -
UDP-N-acetylmuramoyl-L-alanyl-D-glutamyl-meso-2,6-diaminopimelate synthetase | meso-2,6-Diaminoheptanedioate + ATP + UDP-N-acetylmuramoyl-L-alanyl-D-glutamate => ADP + proton + hydrogenphosphate + UDP-N-acetylmuramoyl-L-alanyl-D-gamma-glutamyl-meso-2,6-diaminopimelate | cytosol | 6.3.2.13 | unknown gene | -
UDP-N-acetylmuramoyl-L-alanyl-D-glutamyl-meso-2,6-diaminopimeloyl-D-alanyl-D-alanine synthetase | D-Alanyl-D-alanine + ATP + UDP-N-acetylmuramoyl-L-alanyl-D-gamma-glutamyl-meso-2,6-diaminopimelate => ADP + proton + hydrogenphosphate + UDP-N-acetylmuramoyl-L-alanyl-D-glutamyl-meso-2,6-diaminopimeloyl-D-alanyl-D-alanine | cytosol | 6.3.2.10 | g.25201.CDS.720 | -
Undecaprenyl diphosphate synthase | Farnesyl diphosphate + 8 Isopentenyl diphosphate => 8 Diphosphate + Undecaprenyl diphosphate | cytosol | 2.5.1, 2.5.1.31, 2.5.1. | g.25201.CDS.611 | -

Genes: g.25201.CDS.1066, g.25201.CDS.1238, g.25201.CDS.454, g.25201.CDS.1904, g.25201.CDS.976, g.25201.CDS.78, g.25201.CDS.1763, g.25201.CDS.1200, g.25201.CDS.321, g.25201.CDS.106, g.25201.CDS.2562, g.25201.CDS.1320, g.25201.CDS.1030, g.25201.CDS.2091, g.25201.CDS.1653, g.25201.CDS.174, g.25201.CDS.414, g.25201.CDS.21, g.25201.CDS.1922, g.25201.CDS.359, g.25201.CDS.1618, g.25201.CDS.917, g.25201.CDS.846, g.25201.CDS.1630, g.25201.CDS.1635, g.25201.CDS.1435, g.25201.CDS.1971, g.25201.CDS.1779, g.25201.CDS.2229, g.25201.CDS.2217, g.25201.CDS.456, g.25201.CDS.345, g.25201.CDS.1224, g.25201.CDS.371, g.25201.CDS.477, g.25201.CDS.611, g.25201.CDS.720